Citric Acid Cycle in Escherichia coli (genome 562.17622)
Subsystem of BiGGr 562_17622, a genome-scale metabolic model of Escherichia coli (genome 562.17622). It holds 12 reactions and 21 genes.
The model file names no subsystems; reactions are grouped by the subsystem or pathway that their identifiers have in BiGG, VMH, KEGG or MetaCyc, so a group may be only a fragment of its pathway.

1. fumarate reductase (FRD3), EC 1.3.99.1
   2-demethylmenaquinol-8 + fumarate(2-) => 2-demethylmenaquinone-8 + succinate(2-)  (cytosol)
   Genes: EPDCJKAB_04225 and EPDCJKAB_04226 and EPDCJKAB_04224 and EPDCJKAB_04223

2. succinyl-CoA synthetase (ADP-forming) (SUCOAS), EC 6.2.1.5
   ATP(4-) + coenzyme A(4-) + succinate(2-) <=> ADP(3-) + hydrogenphosphate + succinyl-CoA(5-)  (cytosol)
   Genes: EPDCJKAB_03197 and EPDCJKAB_03198
   Rhea 17661

3. fumarase (FUM), EC 4.2.1.2
   fumarate(2-) + water <=> (S)-malate(2-)  (cytosol)
   Genes: EPDCJKAB_02259 or EPDCJKAB_04268 or EPDCJKAB_02260
   Rhea 12460

4. Malate dehydrogenase (menaquinone 8 as acceptor) (MDH3)
   (S)-malate(2-) + menaquinone-8 => menaquinol-8 + oxaloacetate(2-)  (cytosol)
   Genes: EPDCJKAB_01566
   Rhea 29087

5. fumarate reductase (FRD2)
   fumarate(2-) + menaquinol-8 => menaquinone-8 + succinate(2-)  (cytosol)
   Genes: EPDCJKAB_04225 and EPDCJKAB_04226 and EPDCJKAB_04224 and EPDCJKAB_04223
   Rhea 29215

6. citrate synthase (CS), EC 2.3.3.1, 2.3.3.16, 2.3.3.3
   acetyl-CoA(4-) + water + oxaloacetate(2-) => citrate(3-) + coenzyme A(4-) + hydron  (cytosol)
   Genes: EPDCJKAB_03206
   Rhea 16845

7. Citrate lyase (CITL), EC 4.1.3.6
   citrate(3-) => acetate + oxaloacetate(2-)  (cytosol)
   Genes: EPDCJKAB_03310 and EPDCJKAB_03307 and EPDCJKAB_03308 and EPDCJKAB_03309
   Rhea 10760

8. 2-Oxogluterate dehydrogenase (AKGDH), EC 1.2.1.52, 1.2.4.2, 1.8.1.4
   2-oxoglutarate(2-) + coenzyme A(4-) + NAD(1-) => carbon dioxide + NADH(2-) + succinyl-CoA(5-)  (cytosol)
   Genes: EPDCJKAB_03199 and EPDCJKAB_03796 and EPDCJKAB_03200
   Rhea 27786

9. Malate dehydrogenase (ubiquinone 8 as acceptor) (MDH2)
   (S)-malate(2-) + ubiquinone-8 => oxaloacetate(2-) + ubiquinol-8  (cytosol)
   Genes: EPDCJKAB_01566
   Rhea 29083

10. malate oxidase (MOX), EC 1.1.5.4
   (S)-malate(2-) + dioxygen => hydrogen peroxide + oxaloacetate(2-)  (cytosol)

11. aconitase (half-reaction B, Isocitrate hydro-lyase) (ACONTb), EC 4.2.1.3
   cis-aconitate(3-) + water <=> isocitrate(3-)  (cytosol)
   Genes: EPDCJKAB_03794 or EPDCJKAB_02475

12. isocitrate dehydrogenase (NADP) (ICDHyr), EC 1.1.1.42
   isocitrate(3-) + NADP(3-) <=> 2-oxoglutarate(2-) + carbon dioxide + NADPH(4-)  (cytosol)
   Genes: EPDCJKAB_02703